A KEGG organism pathway
Organism: Streptococcus dysgalactiae subsp. equisimilis AC-2713 (Prokaryotes > Bacteria > Bacilli > Streptococcus)
Derived from the reference map by orthology, which does not show that the pathway is active here.

Reaction sequence 1:
Step 1: L-Serine => O-Acetyl-L-serine. L-Serine + Acetyl-CoA <=> O-Acetyl-L-serine + CoA (R00586, EC 2.3.1.30). Catalysed by serine O-acetyltransferase: cysE (SDSE_0272).
Step 2: O-Acetyl-L-serine + Hydrogen sulfide => L-Cysteine. O-Acetyl-L-serine + Hydrogen sulfide <=> L-Cysteine + Acetate (R00897, EC 2.5.1.47). Catalysed by cysteine synthase: cysM (SDSE_1780).

Further reactions:
  3'-Phosphoadenylyl sulfate => Adenylyl sulfate. 3'-Phosphoadenylyl sulfate + H2O <=> Adenylyl sulfate + Orthophosphate (R00508, EC 3.1.3.7). Catalysed by bifunctional oligoribonuclease and PAP phosphatase NrnA: SDSE_0730.

This pathway is Sulfur metabolism - Streptococcus dysgalactiae subsp. equisimilis AC-2713.
KEGG pathway sdc00920
Class: Metabolism > Energy metabolism

Modules complete in this genome:
  Cysteine biosynthesis, serine => cysteine (M00021)
